A KEGG organism pathway
Organism: Ectobacillus sp. JY-23 (Prokaryotes > Bacteria > Bacilli > Ectobacillus) (part 4 of 7)
The steps and any description are KEGG's general ones. This genome's genes are matched to them by orthology.

Reaction sequence 55 (genes listed for only part of it)
12. 3-Oxododecanoyl-CoA <=> Decanoyl-CoA + Acetyl-CoA. Decanoyl-CoA + Acetyl-CoA <=> CoA + 3-Oxododecanoyl-CoA (R04742, EC 2.3.1.16). Catalysed by acetyl-CoA acyltransferase: MUG87_05355, MUG87_10545.
13. Decanoyl-CoA <=> trans-Dec-2-enoyl-CoA. Reaction R04754. No gene is listed for this step.
14. trans-Dec-2-enoyl-CoA <=> (S)-Hydroxydecanoyl-CoA. (S)-Hydroxydecanoyl-CoA <=> trans-Dec-2-enoyl-CoA + H2O (R04744, EC 4.2.1.17). Catalysed by enoyl-CoA hydratase: MUG87_09205.
15. (S)-Hydroxydecanoyl-CoA <=> 3-Oxodecanoyl-CoA. (S)-Hydroxydecanoyl-CoA + NAD+ <=> 3-Oxodecanoyl-CoA + NADH + H+ (R04743, EC 1.1.1.35). Catalysed by 3-hydroxyacyl-CoA dehydrogenase: MUG87_10550.
16. 3-Oxodecanoyl-CoA <=> Octanoyl-CoA + Acetyl-CoA. Octanoyl-CoA + Acetyl-CoA <=> CoA + 3-Oxodecanoyl-CoA (R03778, EC 2.3.1.16). Catalysed by acetyl-CoA acyltransferase: MUG87_05355, MUG87_10545.
17. Octanoyl-CoA <=> trans-Oct-2-enoyl-CoA. Reaction R03777. No gene is listed for this step.
18. trans-Oct-2-enoyl-CoA <=> (S)-3-Hydroxyoctanoyl-CoA. (S)-3-Hydroxyoctanoyl-CoA <=> trans-Oct-2-enoyl-CoA + H2O (R04746, EC 4.2.1.17). Catalysed by enoyl-CoA hydratase: MUG87_09205.
19. (S)-3-Hydroxyoctanoyl-CoA <=> 3-Oxooctanoyl-CoA. (S)-3-Hydroxyoctanoyl-CoA + NAD+ <=> 3-Oxooctanoyl-CoA + NADH + H+ (R04745, EC 1.1.1.35). Catalysed by 3-hydroxyacyl-CoA dehydrogenase: MUG87_10550.
20. 3-Oxooctanoyl-CoA <=> Hexanoyl-CoA + Acetyl-CoA. Hexanoyl-CoA + Acetyl-CoA <=> CoA + 3-Oxooctanoyl-CoA (R04747, EC 2.3.1.16). Catalysed by acetyl-CoA acyltransferase: MUG87_05355, MUG87_10545.
21. Hexanoyl-CoA <=> trans-Hex-2-enoyl-CoA. Hexanoyl-CoA + FAD <=> trans-Hex-2-enoyl-CoA + FADH2 (R04751, EC 1.3.8.1). Catalysed by butyryl-CoA dehydrogenase: MUG87_11865.
22. trans-Hex-2-enoyl-CoA <=> (S)-Hydroxyhexanoyl-CoA. Reaction R04749. No gene is listed for this step.
23. (S)-Hydroxyhexanoyl-CoA <=> 3-Oxohexanoyl-CoA. (S)-Hydroxyhexanoyl-CoA + NAD+ <=> 3-Oxohexanoyl-CoA + NADH + H+ (R04748, EC 1.1.1.35). Catalysed by 3-hydroxyacyl-CoA dehydrogenase: MUG87_10550.
24. 3-Oxohexanoyl-CoA <=> Butanoyl-CoA + Acetyl-CoA. Acetyl-CoA + Butanoyl-CoA <=> CoA + 3-Oxohexanoyl-CoA (R01177, EC 2.3.1.16, 2.3.1.9). Catalysed by acetyl-CoA C-acetyltransferase: MUG87_11880; acetyl-CoA acyltransferase: MUG87_05355, MUG87_10545.
25. Butanoyl-CoA <=> Crotonoyl-CoA. Butanoyl-CoA + FAD <=> FADH2 + Crotonoyl-CoA (R01175, EC 1.3.8.1). Catalysed by butyryl-CoA dehydrogenase: MUG87_11865.
26. Crotonoyl-CoA <=> (S)-3-Hydroxybutanoyl-CoA. (S)-3-Hydroxybutanoyl-CoA <=> Crotonoyl-CoA + H2O (R03026, EC 4.2.1.150, 4.2.1.17). Catalysed by short-chain-enoyl-CoA hydratase: MUG87_02135; enoyl-CoA hydratase: MUG87_09205.
27. (S)-3-Hydroxybutanoyl-CoA <=> Acetoacetyl-CoA. (S)-3-Hydroxybutanoyl-CoA + NAD+ <=> Acetoacetyl-CoA + NADH + H+ (R01975, EC 1.1.1.35). Catalysed by 3-hydroxyacyl-CoA dehydrogenase: MUG87_10550.
28. Acetoacetyl-CoA <=> Acetyl-CoA. 2 Acetyl-CoA <=> CoA + Acetoacetyl-CoA (R00238, EC 2.3.1.16, 2.3.1.9). Catalysed by acetyl-CoA C-acetyltransferase: MUG87_11880; acetyl-CoA acyltransferase: MUG87_05355, MUG87_10545.

Reaction sequence 56
1. L-Glutamate <=> L-Glutamyl-tRNA(Glu). tRNA(Glu) + L-Glutamate + ATP <=> L-Glutamyl-tRNA(Glu) + Diphosphate + AMP (R05578, EC 6.1.1.24). Catalysed by nondiscriminating glutamyl-tRNA synthetase: gltX (MUG87_13115).
2. L-Glutamyl-tRNA(Glu) <=> (S)-4-Amino-5-oxopentanoate. Reaction R04109 (hemA), as in step 1 of reaction sequence 17.
3. (S)-4-Amino-5-oxopentanoate <=> 5-Aminolevulinate. Reaction R02272 (hemL, MUG87_15185), as in step 2 of reaction sequence 17.
4. 5-Aminolevulinate <=> Porphobilinogen. Reaction R00036 (hemB), as in step 3 of reaction sequence 17.
5. Porphobilinogen <=> Hydroxymethylbilane. Reaction R00084 (hemC), as in step 4 of reaction sequence 17.
6. Hydroxymethylbilane <=> Uroporphyrinogen III. Reaction R03165 (MUG87_08745), as in step 5 of reaction sequence 17.
7. Uroporphyrinogen III <=> Coproporphyrinogen III. Reaction R03197 (hemE), as in step 6 of reaction sequence 17.
8. Coproporphyrinogen III <=> Protoporphyrinogen IX. Coproporphyrinogen III + 2 S-Adenosyl-L-methionine <=> Protoporphyrinogen IX + 2 CO2 + 2 L-Methionine + 2 5'-Deoxyadenosine (R06895, EC 1.3.98.3). Catalysed by oxygen-independent coproporphyrinogen III oxidase: hemW (MUG87_08140), MUG87_16610.
9. Protoporphyrinogen IX <=> Protoporphyrin. Protoporphyrinogen IX + 3 Oxygen <=> Protoporphyrin + 3 Hydrogen peroxide (R03222, EC 1.3.3.4). Catalysed by protoporphyrinogen/coproporphyrinogen III oxidase: hemY.
10. Protoporphyrin <=> Heme. Protoporphyrin + Fe2+ <=> Heme + 2 H+ (R00310, EC 4.98.1.1). Catalysed by protoporphyrin/coproporphyrin ferrochelatase: hemH.

Reaction sequence 57 (genes listed for only part of it)
1. L-Aspartate <=> 4-Phospho-L-aspartate. Reaction R00480 (dapG, MUG87_17545), as in step 1 of reaction sequence 10.
2. 4-Phospho-L-aspartate <=> L-Aspartate 4-semialdehyde. Reaction R02291 (asd), as in step 2 of reaction sequence 10.
3. L-Aspartate 4-semialdehyde <=> (2S,4S)-4-Hydroxy-2,3,4,5-tetrahydrodipicolinate. Reaction R10147 (dapA), as in step 3 of reaction sequence 15.
4. (2S,4S)-4-Hydroxy-2,3,4,5-tetrahydrodipicolinate <=> 2,3,4,5-Tetrahydrodipicolinate. Reaction R04198 (dapB), as in step 4 of reaction sequence 15. Alternatively: Reaction R04199 (dapB), as in step 4 of reaction sequence 15.
5. 2,3,4,5-Tetrahydrodipicolinate <=> N-Succinyl-2-L-amino-6-oxoheptanedioate. Reaction R04365. No gene is listed for this step.
6. N-Succinyl-2-L-amino-6-oxoheptanedioate <=> N-Succinyl-LL-2,6-diaminoheptanedioate. N-Succinyl-LL-2,6-diaminoheptanedioate + 2-Oxoglutarate <=> N-Succinyl-2-L-amino-6-oxoheptanedioate + L-Glutamate (R04475, EC 2.6.1.17). Catalysed by acetylornithine/N-succinyldiaminopimelate aminotransferase: MUG87_07265.
7. N-Succinyl-LL-2,6-diaminoheptanedioate <=> LL-2,6-Diaminoheptanedioate. N-Succinyl-LL-2,6-diaminoheptanedioate + H2O <=> Succinate + LL-2,6-Diaminoheptanedioate (R02734, EC 3.5.1.18). Catalysed by succinyl-diaminopimelate desuccinylase: pepV (MUG87_09750).
8. LL-2,6-Diaminoheptanedioate <=> meso-2,6-Diaminoheptanedioate. Reaction R02735 (dapF), as in step 8 of reaction sequence 15.
9. meso-2,6-Diaminoheptanedioate <=> L-Lysine. Reaction R00451 (lysA), as in step 9 of reaction sequence 15.

Reaction sequence 58 (genes listed for only part of it)
1. Sulfur-carrier protein <=> Adenylyl-[sulfur-carrier protein]. Sulfur-carrier protein + ATP <=> Adenylyl-[sulfur-carrier protein] + Diphosphate (R07459, EC 2.7.7.73). Catalysed by sulfur carrier protein ThiS adenylyltransferase: MUG87_16255.
2. Adenylyl-[sulfur-carrier protein] <=> Thiocarboxy-[sulfur-carrier protein]. [Enzyme]-S-sulfanylcysteine + Adenylyl-[sulfur-carrier protein] + Reduced acceptor <=> AMP + Thiocarboxy-[sulfur-carrier protein] + [Enzyme]-cysteine + Acceptor (R07461, EC 2.8.1.4). Catalysed by tRNA uracil 4-sulfurtransferase: thiI (MUG87_09560).
3. New starting compound: Glycine <=> Iminoglycine. Glycine + Oxygen <=> Iminoglycine + Hydrogen peroxide (R07463, EC 1.4.3.19). Catalysed by glycine oxidase: thiO (MUG87_16240).
4. 1-Deoxy-D-xylulose 5-phosphate + Iminoglycine + Thiocarboxy-[sulfur-carrier protein] <=> 2-[(2R,5Z)-2-Carboxy-4-methylthiazol-5(2H)-ylidene]ethyl phosphate. 1-Deoxy-D-xylulose 5-phosphate + Iminoglycine + Thiocarboxy-[sulfur-carrier protein] <=> 2-[(2R,5Z)-2-Carboxy-4-methylthiazol-5(2H)-ylidene]ethyl phosphate + Sulfur-carrier protein + 2 H2O (R10247, EC 2.8.1.10). Catalysed by thiazole synthase: MUG87_16250.
5. 2-[(2R,5Z)-2-Carboxy-4-methylthiazol-5(2H)-ylidene]ethyl phosphate <=> 2-(2-Carboxy-4-methylthiazol-5-yl)ethyl phosphate (R09977, EC 5.3.99.10). Catalysed by thiazole tautomerase (transcriptional regulator TenI): tenI (MUG87_16235).
6. New starting compound: Aminoimidazole ribotide <=> 4-Amino-2-methyl-5-(phosphooxymethyl)pyrimidine. Aminoimidazole ribotide + S-Adenosyl-L-methionine <=> 4-Amino-2-methyl-5-(phosphooxymethyl)pyrimidine + 5'-Deoxyadenosine + L-Methionine + Formate + CO (R03472, EC 4.1.99.17). Catalysed by phosphomethylpyrimidine synthase: thiC (MUG87_15575).
7. 4-Amino-2-methyl-5-(phosphooxymethyl)pyrimidine <=> 4-Amino-5-hydroxymethyl-2-methylpyrimidine diphosphate. Reaction R04509 (thiD), as in step 3 of reaction sequence 42.
8. 4-Amino-5-hydroxymethyl-2-methylpyrimidine diphosphate + 2-(2-Carboxy-4-methylthiazol-5-yl)ethyl phosphate <=> Thiamin monophosphate. 4-Amino-5-hydroxymethyl-2-methylpyrimidine diphosphate + 2-(2-Carboxy-4-methylthiazol-5-yl)ethyl phosphate <=> Thiamin monophosphate + Diphosphate + CO2 (R10712, EC 2.5.1.3). Catalysed by thiamine-phosphate pyrophosphorylase: thiE.
9. Thiamin monophosphate <=> Thiamin diphosphate. Reaction R00617. No gene is listed for this step.

Reaction sequence 59 (genes listed for only part of it)
1. Oxaloacetate + Propanoyl-CoA <=> 2-Methylcitrate. 2-Methylcitrate + CoA <=> Propanoyl-CoA + Oxaloacetate + H2O (R00931, EC 2.3.3.5). Catalysed by 2-methylcitrate synthase: citZ.
2. 2-Methylcitrate <=> 2-Methyl-trans-aconitate. Reaction R11263. No gene is listed for this step.
3. 2-Methyl-trans-aconitate <=> (Z)-But-2-ene-1,2,3-tricarboxylate. Reaction R11264. No gene is listed for this step.
4. (Z)-But-2-ene-1,2,3-tricarboxylate <=> (2S,3R)-3-Hydroxybutane-1,2,3-tricarboxylate. (2S,3R)-3-Hydroxybutane-1,2,3-tricarboxylate <=> (Z)-But-2-ene-1,2,3-tricarboxylate + H2O (R04425, EC 4.2.1.99). Catalysed by aconitate hydratase A / 2-methylisocitrate dehydratase: acnA.
5. (2S,3R)-3-Hydroxybutane-1,2,3-tricarboxylate <=> Succinate. (2S,3R)-3-Hydroxybutane-1,2,3-tricarboxylate <=> Pyruvate + Succinate (R00409, EC 4.1.3.30). Catalysed by isocitrate/methylisocitrate lyase: aceA.
6. Succinate <=> Fumarate. Reaction R02164 (sdhA, sdhB, MUG87_09135), as in step 8 of reaction sequence 2.
7. Fumarate <=> (S)-Malate. Reaction R01082 (MUG87_14555), as in step 9 of reaction sequence 2.
8. (S)-Malate <=> Oxaloacetate. Reaction R00342 (mdh), as in step 10 of reaction sequence 2. Alternatively: Reaction R00361 (MUG87_12355), as in step 10 of reaction sequence 2.

Reaction sequence 60 (genes listed for only part of it)
1. Phosphoenolpyruvate + D-Erythrose 4-phosphate <=> 2-Dehydro-3-deoxy-D-arabino-heptonate 7-phosphate. Phosphoenolpyruvate + D-Erythrose 4-phosphate + H2O <=> 2-Dehydro-3-deoxy-D-arabino-heptonate 7-phosphate + Orthophosphate (R01826, EC 2.5.1.54). Catalysed by 3-deoxy-7-phosphoheptulonate synthase / chorismate mutase: MUG87_15690.
2. 2-Dehydro-3-deoxy-D-arabino-heptonate 7-phosphate <=> 3-Dehydroquinate. Reaction R03083. No gene is listed for this step.
3. 3-Dehydroquinate <=> 3-Dehydroshikimate. 3-Dehydroquinate <=> 3-Dehydroshikimate + H2O (R03084, EC 4.2.1.10). Catalysed by 3-dehydroquinate dehydratase II: aroQ (MUG87_07605).
4. 3-Dehydroshikimate <=> Shikimate. Shikimate + NADP+ <=> 3-Dehydroshikimate + NADPH + H+ (R02413, EC 1.1.1.25). Catalysed by shikimate dehydrogenase: aroE (MUG87_08220).
5. Shikimate <=> Shikimate 3-phosphate. ATP + Shikimate <=> ADP + Shikimate 3-phosphate (R02412, EC 2.7.1.71). Catalysed by shikimate kinase: MUG87_07740.
6. Shikimate 3-phosphate <=> 5-O-(1-Carboxyvinyl)-3-phosphoshikimate. Phosphoenolpyruvate + Shikimate 3-phosphate <=> Orthophosphate + 5-O-(1-Carboxyvinyl)-3-phosphoshikimate (R03460, EC 2.5.1.19). Catalysed by 3-phosphoshikimate 1-carboxyvinyltransferase: aroA (MUG87_04915).
7. 5-O-(1-Carboxyvinyl)-3-phosphoshikimate <=> Chorismate. 5-O-(1-Carboxyvinyl)-3-phosphoshikimate <=> Chorismate + Orthophosphate (R01714, EC 4.2.3.5). Catalysed by chorismate synthase: aroC (MUG87_04930).

Reaction sequence 61
1. Uracil <=> 5,6-Dihydrouracil. 5,6-Dihydrouracil + NAD+ <=> Uracil + NADH + H+ (R00977, EC 1.3.1.1). Catalysed by dihydropyrimidine dehydrogenase (NAD+) subunit PreA: preA (MUG87_03330).
2. 5,6-Dihydrouracil <=> 3-Ureidopropionate. 5,6-Dihydrouracil + H2O <=> 3-Ureidopropionate (R02269, EC 3.5.2.2). Catalysed by dihydropyrimidinase: hydA (MUG87_03325).
3. 3-Ureidopropionate <=> beta-Alanine. 3-Ureidopropionate + H2O <=> beta-Alanine + CO2 + Ammonia (R00905, EC 3.5.1.6). Catalysed by beta-ureidopropionase / N-carbamoyl-L-amino-acid hydrolase: MUG87_04315.
4. New starting compound: Thymine <=> (R)-5,6-Dihydrothymine. (R)-5,6-Dihydrothymine + NAD+ <=> Thymine + NADH + H+ (R11026, EC 1.3.1.1). Catalysed by dihydropyrimidine dehydrogenase (NAD+) subunit PreA: preA.
5. (R)-5,6-Dihydrothymine <=> (R)-3-Ureidoisobutyrate. (R)-5,6-Dihydrothymine + H2O <=> (R)-3-Ureidoisobutyrate (R03055, EC 3.5.2.2). Catalysed by dihydropyrimidinase: hydA.
6. (R)-3-Ureidoisobutyrate <=> (R)-3-Amino-2-methylpropanoate. (R)-3-Ureidoisobutyrate + H2O <=> (R)-3-Amino-2-methylpropanoate + CO2 + Ammonia (R04666, EC 3.5.1.6). Catalysed by beta-ureidopropionase / N-carbamoyl-L-amino-acid hydrolase: MUG87_04315.

Reaction sequence 62
1. L-Glutamine <=> Carbamoyl phosphate. 2 ATP + L-Glutamine + HCO3- + H2O <=> 2 ADP + Orthophosphate + L-Glutamate + Carbamoyl phosphate (R00575, EC 6.3.5.5). Catalysed by carbamoyl-phosphate synthase large subunit: carB (MUG87_06195); carbamoyl-phosphate synthase small subunit: MUG87_06200.
2. Carbamoyl phosphate <=> N-Carbamoyl-L-aspartate. Carbamoyl phosphate + L-Aspartate <=> Orthophosphate + N-Carbamoyl-L-aspartate (R01397, EC 2.1.3.2). Catalysed by aspartate carbamoyltransferase catalytic subunit: MUG87_06210.
3. N-Carbamoyl-L-aspartate <=> (S)-Dihydroorotate. (S)-Dihydroorotate + H2O <=> N-Carbamoyl-L-aspartate (R01993, EC 3.5.2.3). Catalysed by dihydroorotase: MUG87_06205.
4. (S)-Dihydroorotate <=> Orotate. (S)-Dihydroorotate + NAD+ <=> Orotate + H+ + NADH (R01869, EC 1.3.1.14). Catalysed by dihydroorotate dehydrogenase electron transfer subunit: MUG87_06190; dihydroorotate dehydrogenase (NAD+) catalytic subunit: MUG87_06185.
5. Orotate + 5-Phospho-alpha-D-ribose 1-diphosphate <=> Orotidine 5'-phosphate. Orotidine 5'-phosphate + Diphosphate <=> Orotate + 5-Phospho-alpha-D-ribose 1-diphosphate (R01870, EC 2.4.2.10). Catalysed by orotate phosphoribosyltransferase: pyrE (MUG87_06175).
6. Orotidine 5'-phosphate <=> UMP. Orotidine 5'-phosphate <=> UMP + CO2 (R00965, EC 4.1.1.23). Catalysed by orotidine-5'-phosphate decarboxylase: pyrF (MUG87_06180).

Reaction sequence 63 (genes listed for only part of it)
1. L-Leucine <=> 4-Methyl-2-oxopentanoate. L-Leucine + 2-Oxoglutarate <=> 4-Methyl-2-oxopentanoate + L-Glutamate (R01090, EC 2.6.1.42). Catalysed by branched-chain amino acid aminotransferase: ilvE.
2. 4-Methyl-2-oxopentanoate + Enzyme N6-(lipoyl)lysine => [Dihydrolipoyllysine-residue (2-methylpropanoyl)transferase] S-(3-methylbutanoyl)dihydrolipoyllysine. 4-Methyl-2-oxopentanoate + Thiamin diphosphate <=> 3-Methyl-1-hydroxybutyl-ThPP + CO2 (R07601, EC 1.2.4.4). Catalysed by 2-oxoisovalerate dehydrogenase E1 component subunit alpha: MUG87_07425; 2-oxoisovalerate dehydrogenase E1 component subunit beta: bfmBAB (MUG87_07420). Then: 3-Methyl-1-hydroxybutyl-ThPP + Enzyme N6-(lipoyl)lysine <=> [Dihydrolipoyllysine-residue (2-methylpropanoyl)transferase] S-(3-methylbutanoyl)dihydrolipoyllysine + Thiamin diphosphate (R07602, EC 1.2.4.4). Catalysed by 2-oxoisovalerate dehydrogenase E1 component subunit alpha: MUG87_07425; 2-oxoisovalerate dehydrogenase E1 component subunit beta: bfmBAB.
3. [Dihydrolipoyllysine-residue (2-methylpropanoyl)transferase] S-(3-methylbutanoyl)dihydrolipoyllysine <=> 3-Methylbutanoyl-CoA + Enzyme N6-(dihydrolipoyl)lysine. 3-Methylbutanoyl-CoA + Enzyme N6-(dihydrolipoyl)lysine <=> CoA + [Dihydrolipoyllysine-residue (2-methylpropanoyl)transferase] S-(3-methylbutanoyl)dihydrolipoyllysine (R04097, EC 2.3.1.168). Catalysed by 2-oxoisovalerate dehydrogenase E2 component (dihydrolipoyl transacylase): MUG87_07415.
4. Enzyme N6-(dihydrolipoyl)lysine <=> Enzyme N6-(lipoyl)lysine. Reaction R07618 (lpdA), as in step 6 of reaction sequence 2.
5. From the product of step 3: 3-Methylbutanoyl-CoA <=> 3-Methylcrotonyl-CoA. Reaction R04095. No gene is listed for this step.
6. 3-Methylcrotonyl-CoA <=> 3-Methylglutaconyl-CoA. Reaction R04138. No gene is listed for this step.
7. 3-Methylglutaconyl-CoA <=> (S)-3-Hydroxy-3-methylglutaryl-CoA. Reaction R02085. No gene is listed for this step.
8. (S)-3-Hydroxy-3-methylglutaryl-CoA <=> Acetoacetate. (S)-3-Hydroxy-3-methylglutaryl-CoA <=> Acetyl-CoA + Acetoacetate (R01360, EC 4.1.3.4). Catalysed by hydroxymethylglutaryl-CoA lyase: MUG87_02130.

Reaction sequence 64 (genes listed for only part of it)
1. L-Tryptophan <=> L-Formylkynurenine. L-Tryptophan + Oxygen <=> L-Formylkynurenine (R00678, EC 1.13.11.11). Catalysed by tryptophan 2,3-dioxygenase: MUG87_14280.
2. L-Formylkynurenine <=> L-Kynurenine. L-Formylkynurenine + H2O <=> Formate + L-Kynurenine (R01959, EC 3.5.1.9). Catalysed by arylformamidase: kynB (MUG87_14275).
3. L-Kynurenine <=> 3-Hydroxy-L-kynurenine. Reaction R01960. No gene is listed for this step.
4. 3-Hydroxy-L-kynurenine <=> 3-Hydroxyanthranilate. 3-Hydroxy-L-kynurenine + H2O <=> 3-Hydroxyanthranilate + L-Alanine (R02668, EC 3.7.1.3). Catalysed by kynureninase: kynU (MUG87_17985).
5. 3-Hydroxyanthranilate <=> 2-Amino-3-carboxymuconate semialdehyde. Reaction R02665. No gene is listed for this step.
6. 2-Amino-3-carboxymuconate semialdehyde <=> Quinolinate. Quinolinate + H2O <=> 2-Amino-3-carboxymuconate semialdehyde (R04293). Non-enzymatic.
7. Quinolinate <=> Nicotinate D-ribonucleotide. Reaction R03348 (nadC), as in step 3 of reaction sequence 29.
8. Nicotinate D-ribonucleotide <=> Deamino-NAD+. Reaction R03005 (MUG87_08210, nadD), as in step 4 of reaction sequence 29.
9. Deamino-NAD+ <=> NAD+. Reaction R00189 (nadE), as in step 5 of reaction sequence 29.

Reaction sequence 65 (genes listed for only part of it)
1. UDP <=> dUDP. Reaction R02018 (nrdE, nrdF), as in step 7 of reaction sequence 18.
2. dUDP <=> dUTP. Reaction R02331 (ndk), as in step 8 of reaction sequence 18.
3. dUTP <=> dUMP. Reaction R02100. No gene is listed for this step.
4. dUMP <=> dTMP. dUMP + 5,10-Methylenetetrahydrofolate <=> Dihydrofolate + dTMP (R02101, EC 2.1.1.45). Catalysed by thymidylate synthase: MUG87_01530.
5. dTMP <=> dTDP. ATP + dTMP <=> ADP + dTDP (R02094, EC 2.7.4.9). Catalysed by dTMP kinase: tmk (MUG87_12740).
6. dTDP <=> dTTP. ATP + dTDP <=> ADP + dTTP (R02093, EC 2.7.4.6). Catalysed by nucleoside-diphosphate kinase: ndk.

Reaction sequence 66 (genes listed for only part of it)
1. AMP <=> IMP. Reaction R00181. No gene is listed for this step.
2. IMP <=> Inosine. IMP + H2O <=> Inosine + Orthophosphate (R01126, EC 3.1.3.5). Catalysed by 5'-nucleotidase: MUG87_07145.
3. From the substrate of step 1: AMP <=> Adenosine. AMP + H2O <=> Adenosine + Orthophosphate (R00183, EC 3.1.3.5). Catalysed by 5'-nucleotidase: MUG87_07145.
4. Adenosine <=> Inosine. Adenosine + H2O <=> Inosine + Ammonia (R01560, EC 3.5.4.4). Catalysed by purine-nucleoside/S-methyl-5'-thioadenosine phosphorylase / adenosine deaminase: pgeF.
5. Inosine <=> Hypoxanthine. Inosine + Orthophosphate <=> Hypoxanthine + alpha-D-Ribose 1-phosphate (R01863, EC 2.4.2.1). Catalysed by purine-nucleoside phosphorylase: MUG87_07080; purine-nucleoside phosphorylase: deoD (MUG87_05210), deoD (MUG87_16990); purine-nucleoside/S-methyl-5'-thioadenosine phosphorylase / adenosine deaminase: pgeF.
6. Hypoxanthine <=> Xanthine. Reaction R01768 or R01769. No gene is listed for this step.
7. Xanthine <=> Urate. Reaction R02103 or R02107. No gene is listed for this step.

Reaction sequence 67 (genes listed for only part of it)
1. trans,trans-Farnesyl diphosphate <=> Presqualene diphosphate. 2 trans,trans-Farnesyl diphosphate <=> Diphosphate + Presqualene diphosphate (R00702, EC 2.5.1.96). Catalysed by 4,4'-diapophytoene synthase: MUG87_16910.
2. Presqualene diphosphate <=> 4,4'-Diapophytoene. Presqualene diphosphate <=> 4,4'-Diapophytoene + Diphosphate (R09793, EC 2.5.1.96). Catalysed by 4,4'-diapophytoene synthase: MUG87_16910.
3. 4,4'-Diapophytoene <=> 4,4'-Diaponeurosporene. Reaction R07653. No gene is listed for this step.
4. 4,4'-Diaponeurosporene <=> 4,4'-Diaponeurosporen-4-al. 4,4'-Diaponeurosporene + 2 Reduced acceptor + 2 Oxygen <=> 4,4'-Diaponeurosporen-4-al + 2 Acceptor + 3 H2O (R09727, EC 1.14.99.44). Catalysed by diapolycopene oxygenase: crtI (MUG87_02965), crtI (MUG87_16915).
5. 4,4'-Diaponeurosporen-4-al <=> 4,4'-Diaponeurosporenic acid. 4,4'-Diaponeurosporen-4-al + Reduced acceptor + Oxygen <=> 4,4'-Diaponeurosporenic acid + Acceptor + H2O (R09728, EC 1.2.99.-). Catalysed by diapolycopene oxygenase: crtI.
6. 4,4'-Diaponeurosporenic acid <=> Glucosyl-4,4'-diaponeurosporenoate (R07655, EC 2.4.1.-). Catalysed by 4,4'-diaponeurosporenoate glycosyltransferase: MUG87_02960.
7. Glucosyl-4,4'-diaponeurosporenoate <=> Staphyloxanthin (R07656, EC 2.3.1.-). Catalysed by glycosyl-4,4'-diaponeurosporenoate acyltransferase: MUG87_02955.

Reaction sequence 68 (genes listed for only part of it)
1. Tetrahydrofolate <=> 5,10-Methylenetetrahydrofolate. 5,10-Methylenetetrahydrofolate + Glycine + H2O <=> Tetrahydrofolate + L-Serine (R00945, EC 2.1.2.1). Catalysed by glycine hydroxymethyltransferase: MUG87_11650.
2. 5,10-Methylenetetrahydrofolate <=> 5,10-Methenyltetrahydrofolate. 5,10-Methylenetetrahydrofolate + NADP+ <=> 5,10-Methenyltetrahydrofolate + NADPH (R01220, EC 1.5.1.5). Catalysed by methylenetetrahydrofolate dehydrogenase (NADP+) / methenyltetrahydrofolate cyclohydrolase: folD (MUG87_07515).
3. 5,10-Methenyltetrahydrofolate <=> 10-Formyltetrahydrofolate. 5,10-Methenyltetrahydrofolate + H2O <=> 10-Formyltetrahydrofolate + H+ (R01655, EC 3.5.4.9). Catalysed by methylenetetrahydrofolate dehydrogenase (NADP+) / methenyltetrahydrofolate cyclohydrolase: folD.
4. 10-Formyltetrahydrofolate <=> Tetrahydrofolate. Reaction R00943. No gene is listed for this step.

Reaction sequence 69
1. Propanoyl-CoA <=> (S)-Methylmalonyl-CoA. ATP + Propanoyl-CoA + HCO3- <=> ADP + Orthophosphate + (S)-Methylmalonyl-CoA (R01859, EC 6.4.1.3). Catalysed by propionyl-CoA carboxylase beta subunit: MUG87_07320.
2. (S)-Methylmalonyl-CoA <=> (R)-Methylmalonyl-CoA. (R)-Methylmalonyl-CoA <=> (S)-Methylmalonyl-CoA (R02765, EC 5.1.99.1). Catalysed by methylmalonyl-CoA/ethylmalonyl-CoA epimerase: mce (MUG87_07325).
3. (R)-Methylmalonyl-CoA <=> Succinyl-CoA (R00833, EC 5.4.99.2). Catalysed by methylmalonyl-CoA mutase: scpA (MUG87_07390), MUG87_07395.

Reaction sequence 70 (genes listed for only part of it)
1. Sulfate <=> Adenylyl sulfate. ATP + Sulfate <=> Diphosphate + Adenylyl sulfate (R00529, EC 2.7.7.4). Catalysed by sulfate adenylyltransferase: sat (MUG87_03670).
2. Adenylyl sulfate <=> 3'-Phosphoadenylyl sulfate. ATP + Adenylyl sulfate <=> ADP + 3'-Phosphoadenylyl sulfate (R00509, EC 2.7.1.25). Catalysed by adenylylsulfate kinase: cysC (MUG87_03665).
3. 3'-Phosphoadenylyl sulfate <=> Sulfite. Thioredoxin + 3'-Phosphoadenylyl sulfate <=> Thioredoxin disulfide + Sulfite + Adenosine 3',5'-bisphosphate (R02021, EC 1.8.4.8). Catalysed by phosphoadenosine phosphosulfate reductase: MUG87_03675.
4. Sulfite <=> Hydrogen sulfide. Reaction R00858 or R00859. No gene is listed for this step.

Reaction sequence 71 (genes listed for only part of it)
1. Pyruvate <=> (R)-2-Methylmalate. Reaction R07399. No gene is listed for this step.
2. (R)-2-Methylmalate <=> 2-Methylmaleate. (R)-2-Methylmalate <=> 2-Methylmaleate + H2O (R03896, EC 4.2.1.35). Catalysed by 3-isopropylmalate/(R)-2-methylmalate dehydratase large subunit: leuC; 3-isopropylmalate/(R)-2-methylmalate dehydratase small subunit: leuD.
3. 2-Methylmaleate <=> D-erythro-3-Methylmalate. 2-Methylmaleate + H2O <=> D-erythro-3-Methylmalate (R03898, EC 4.2.1.35). Catalysed by 3-isopropylmalate/(R)-2-methylmalate dehydratase large subunit: leuC; 3-isopropylmalate/(R)-2-methylmalate dehydratase small subunit: leuD.
4. D-erythro-3-Methylmalate <=> 2-Oxobutanoate. 2-Oxobutanoate + CO2 + NADH + H+ <=> D-erythro-3-Methylmalate + NAD+ (R00994, EC 1.1.1.85). Catalysed by 3-isopropylmalate dehydrogenase: leuB.

Reaction sequence 72 (genes listed for only part of it)
1. GMP <=> Guanosine. GMP + H2O <=> Guanosine + Orthophosphate (R01227, EC 3.1.3.5). Catalysed by 5'-nucleotidase: MUG87_07145.
2. Guanosine <=> Guanine. Guanosine + Orthophosphate <=> Guanine + alpha-D-Ribose 1-phosphate (R02147, EC 2.4.2.1). Catalysed by purine-nucleoside phosphorylase: MUG87_07080; purine-nucleoside phosphorylase: deoD; purine-nucleoside/S-methyl-5'-thioadenosine phosphorylase / adenosine deaminase: pgeF.
3. Guanine <=> Xanthine. Guanine + H2O <=> Xanthine + Ammonia (R01676, EC 3.5.4.3). Catalysed by guanine deaminase: MUG87_02485.
4. Xanthine <=> Urate. Reaction R02103 or R02107. No gene is listed for this step.

Reaction sequence 73 (genes listed for only part of it)
1. Triacylglycerol <=> 1,2-Diacyl-sn-glycerol. Triacylglycerol + H2O <=> 1,2-Diacyl-sn-glycerol + Fatty acid (R02250, EC 3.1.1.3). Catalysed by triacylglycerol lipase: MUG87_10010.
2. 1,2-Diacyl-sn-glycerol <=> 1-Acylglycerol. 1,2-Diacyl-sn-glycerol + H2O <=> 1-Acylglycerol + Fatty acid (R02687, EC 3.1.1.3). Catalysed by triacylglycerol lipase: MUG87_10010.
3. 1-Acylglycerol <=> Glycerol. Reaction R01351. No gene is listed for this step.

Reaction sequence 74
1. Starch <=> D-Glucose 1-phosphate. Starch + Orthophosphate <=> Amylose + D-Glucose 1-phosphate (R02111, EC 2.4.1.1). Catalysed by glycogen phosphorylase: MUG87_10015; pullulanase: pulA (MUG87_09735).
2. D-Glucose 1-phosphate <=> D-Glucose 6-phosphate (R08639, EC 5.4.2.2). Catalysed by phosphoglucomutase: MUG87_16305.

Further reactions
Catechol <=> 2-Hydroxymuconate semialdehyde. Catechol + Oxygen <=> 2-Hydroxymuconate semialdehyde (R00816, EC 1.13.11.2). Catalysed by catechol 2,3-dioxygenase: MUG87_02365.
4-Methylcatechol <=> 2-Hydroxy-5-methyl-cis,cis-muconic semialdehyde. 4-Methylcatechol + Oxygen <=> 2-Hydroxy-5-methyl-cis,cis-muconic semialdehyde (R05295, EC 1.13.11.2). Catalysed by catechol 2,3-dioxygenase: MUG87_02365.
3-Oxo-OPC8-CoA <=> OPC6-CoA. OPC6-CoA + Acetyl-CoA <=> CoA + 3-Oxo-OPC8-CoA (R07891, EC 2.3.1.16). Catalysed by acetyl-CoA acyltransferase: MUG87_05355, MUG87_10545.
3-Oxo-OPC6-CoA <=> OPC4-CoA. OPC4-CoA + Acetyl-CoA <=> CoA + 3-Oxo-OPC6-CoA (R07895, EC 2.3.1.16). Catalysed by acetyl-CoA acyltransferase: MUG87_05355, MUG87_10545.
3-Oxo-OPC4-CoA <=> (+)-7-Isojasmonic acid CoA. (+)-7-Isojasmonic acid CoA + Acetyl-CoA <=> CoA + 3-Oxo-OPC4-CoA (R07899, EC 2.3.1.16). Catalysed by acetyl-CoA acyltransferase: MUG87_05355, MUG87_10545.
Pyruvate <=> Oxaloacetate. ATP + Pyruvate + HCO3- <=> ADP + Orthophosphate + Oxaloacetate (R00344, EC 6.4.1.1). Catalysed by pyruvate carboxylase: pyc (MUG87_06510).
Acetoacetyl-CoA <=> (R)-3-Hydroxybutanoyl-CoA. (R)-3-Hydroxybutanoyl-CoA + NADP+ <=> Acetoacetyl-CoA + NADPH + H+ (R01977, EC 1.1.1.36). Catalysed by acetoacetyl-CoA reductase: phbB (MUG87_00350).
(2S)-Ethylmalonyl-CoA <=> (2R)-Ethylmalonyl-CoA (R09979, EC 5.1.99.1). Catalysed by methylmalonyl-CoA/ethylmalonyl-CoA epimerase: mce.
2-Oxoglutarate <=> L-Glutamate. L-Glutamate + NADP+ + H2O <=> 2-Oxoglutarate + Ammonia + NADPH + H+ (R00248, EC 1.4.1.13). Catalysed by glutamate synthase (NADPH) large chain: MUG87_15180; glutamate synthase (NADPH) small chain: MUG87_03335.
D-Erythrose 4-phosphate + Glycerone phosphate <=> Sedoheptulose 1,7-bisphosphate. Sedoheptulose 1,7-bisphosphate <=> Glycerone phosphate + D-Erythrose 4-phosphate (R01829, EC 4.1.2.13). Catalysed by fructose-bisphosphate aldolase, class II: MUG87_11800.
15-cis-Phytoene <=> all-trans-Phytofluene. 15-cis-Phytoene + Acceptor <=> all-trans-Phytofluene + Reduced acceptor (R09692, EC 1.3.99.28, 1.3.99.29, 1.3.99.31). Catalysed by phytoene desaturase: crtI (MUG87_16900), crtI (MUG87_16905).
all-trans-Phytofluene <=> all-trans-zeta-Carotene. all-trans-Phytofluene + Acceptor <=> all-trans-zeta-Carotene + Reduced acceptor (R04787, EC 1.3.99.28, 1.3.99.29, 1.3.99.31). Catalysed by phytoene desaturase: crtI.
all-trans-zeta-Carotene <=> all-trans-Neurosporene. all-trans-zeta-Carotene + Reduced acceptor + Oxygen <=> all-trans-Neurosporene + 2 H2O + Acceptor (R04798, EC 1.3.99.26, 1.3.99.28, 1.3.99.31). Catalysed by phytoene desaturase: crtI.
all-trans-Neurosporene <=> Lycopene. all-trans-Neurosporene + Reduced acceptor + Oxygen <=> Lycopene + Acceptor + 2 H2O (R04800, EC 1.3.99.26, 1.3.99.31). Catalysed by phytoene desaturase: crtI.
Hydroxypyruvate <=> D-Glycerate. D-Glycerate + NAD+ <=> Hydroxypyruvate + NADH + H+ (R01388, EC 1.1.1.81). Catalysed by glyoxylate/hydroxypyruvate/2-ketogluconate reductase: MUG87_10215.
D-Glycerate <=> 2-Phospho-D-glycerate. D-Glycerate + ATP <=> 2-Phospho-D-glycerate + ADP (R08572, EC 2.7.1.165). Catalysed by glycerate 2-kinase: MUG87_13495.
2-Phosphoglycolate <=> Glycolate. 2-Phosphoglycolate + H2O <=> Glycolate + Orthophosphate (R01334, EC 3.1.3.18). Catalysed by phosphoglycolate phosphatase: MUG87_18470.
Glycolate + Oxygen <=> Glyoxylate + Hydrogen peroxide (R00475, EC 1.1.3.15). Catalysed by glycolate dehydrogenase FAD-linked subunit: glcD (MUG87_00185); glycolate dehydrogenase iron-sulfur subunit: MUG87_00180.
Hydroxypyruvate <=> D-Glycerate. D-Glycerate + NADP+ <=> Hydroxypyruvate + NADPH + H+ (R01392, EC 1.1.1.79, 1.1.1.81). Catalysed by glyoxylate/hydroxypyruvate/2-ketogluconate reductase: MUG87_10215.
Uridine <=> alpha-D-Ribose 1-phosphate. Uridine + Orthophosphate <=> Uracil + alpha-D-Ribose 1-phosphate (R01876, EC 2.4.2.2). Catalysed by pyrimidine-nucleoside phosphorylase: MUG87_07075.
2-Methoxy-6-all-trans-polyprenyl-1,4-benzoquinol <=> 5-Methoxy-2-methyl-3-(all-trans-polyprenyl)benzene-1,4-diol. S-Adenosyl-L-methionine + 2-Methoxy-6-all-trans-polyprenyl-1,4-benzoquinol <=> S-Adenosyl-L-homocysteine + 5-Methoxy-2-methyl-3-(all-trans-polyprenyl)benzene-1,4-diol (R09737, EC 2.1.1.201). Catalysed by demethylmenaquinone methyltransferase / 2-methoxy-6-polyprenyl-1,4-benzoquinol methylase: MUG87_04945.
Cob(II)yrinate a,c diamide <=> Adenosyl cobyrinate a,c diamide. 2 ATP + 2 Cob(II)yrinate a,c diamide + [Reduced NADPH---hemoprotein reductase] <=> 2 Triphosphate + 2 Adenosyl cobyrinate a,c diamide + [Oxidized NADPH---hemoprotein reductase] (R12184, EC 2.5.1.17). Catalysed by cob(I)alamin adenosyltransferase: MUG87_05120.

This pathway is Metabolic pathways - Ectobacillus sp. JY-23.
KEGG pathway ecto01100
